AGORA2 Vibrio fluvialis I21563: Phenylalanine metabolism
Organism: Vibrio fluvialis I21563
15 reactions and 23 genes.

1. 3-deoxy-D-arabino-heptulosonate 7-phosphate synthetase, EC 4.1.2.15
   D-Erythrose 4-phosphate + H2O + Phosphoenolpyruvate -> 2-Dehydro-3-deoxy-D-arabino-heptonate 7-phosphate + phosphate  (cytosol)
   Genes: g.210315.CDS.2607 or g.210315.CDS.1004 or g.210315.CDS.413 or g.210315.CDS.78

2. 3-dehydroquinate synthase, EC 4.2.3.4
   2-Dehydro-3-deoxy-D-arabino-heptonate 7-phosphate -> 3-Dehydroquinate + phosphate  (cytosol)
   Genes: g.210315.CDS.493

3. 3-dehydroquinate dehydratase, irreversible, EC 4.2.1.10
   3-Dehydroquinate -> 3-Dehydroshikimate + H2O  (cytosol)
   Genes: g.210315.CDS.2475

4. shikimate dehydrogenase, EC 1.1.1.25
   3-Dehydroshikimate + H+ + NADPH <-> NADP+ + Shikimate  (cytosol)
   Genes: ((g.210315.CDS.1594)) or ((g.210315.CDS.3603))

5. shikimate kinase, EC 2.7.1.71
   ATP + Shikimate -> ADP + H+ + Shikimate 5-phosphate  (cytosol)
   Genes: g.210315.CDS.261

6. 3-phosphoshikimate 1-carboxyvinyltransferase, EC 2.5.1.19
   Phosphoenolpyruvate + Shikimate 5-phosphate <-> 5-O-(1-Carboxyvinyl)-3-phosphoshikimate + phosphate  (cytosol)
   Genes: g.210315.CDS.82

7. chorismate synthase, EC 4.2.3.5
   5-O-(1-Carboxyvinyl)-3-phosphoshikimate -> chorismate + phosphate  (cytosol)
   Genes: g.210315.CDS.1549

8. L-arogenate:2-oxoglutarate aminotransferase, EC 2.6.1.57
   L-Arogenate + Oxaloacetate <-> L-aspartate + Prephenate  (cytosol)
   Genes: ((g.210315.CDS.3506)) or ((g.210315.CDS.416 or g.210315.CDS.3912))

9. prephenate dehydratase, EC 4.2.1.51
   H+ + Prephenate -> CO2 + H2O + keto-phenylpyruvate  (cytosol)
   Genes: g.210315.CDS.1440 or g.210315.CDS.532

10. Phenylalanine Transaminase, EC 2.6.1.1, 2.6.1.42, 2.6.1.5, 2.6.1.57, 2.6.1.58, 2.6.1.9
   2-Oxoglutarate + L-phenylalanine <-> L-glutamate + keto-phenylpyruvate  (cytosol)
   Genes: ((g.210315.CDS.3506)) or ((g.210315.CDS.423 or g.210315.CDS.1163))

11. Phenylpyruvate:Oxygen Oxidoreductase (Hydroxylating, Decarboxylating), EC 1.13.11.27
   O2 + keto-phenylpyruvate -> 2-Hydroxyphenylacetate + CO2  (cytosol)
   Genes: ((g.210315.CDS.2755 or g.210315.CDS.3075)) or ((g.210315.CDS.3075 or g.210315.CDS.2755))

12. 2-oxopent-4-enoate hydratase, EC 4.2.1.80
   H2O + 2-Oxopent-4-enoate -> 4-Hydroxy-2-oxopentanoate  (cytosol)
   Genes: g.210315.CDS.519

13. L-Phenylalanine,tetrahydrobiopterin:oxygen oxidoreductase, EC 1.14.16.1
   O2 + L-phenylalanine + 5,6,7,8-tetrahydrobiopterin -> 6,7-dihydrobiopterin + H2O + L-tyrosine  (cytosol)
   Genes: g.210315.CDS.684

14. L-Phenylalanine, Tetrahydrobiopterin:Oxygen Oxidoreductase (4-Hydroxylating)
   O2 + L-phenylalanine + 5,6,7,8-tetrahydrobiopterin -> 4a-hydroxytetrahydrobiopterin + L-tyrosine  (cytosol)
   Genes: g.210315.CDS.684

15. L-Phenylalanine Carboxy-Lyase, EC 4.1.1.28, 4.1.1.53
   H+ + L-phenylalanine -> CO2 + 2-phenylethanamine  (cytosol)
   Genes: g.210315.CDS.123